Cofactor and Prosthetic Group Metabolism in an organism or community that the file does not name
Subsystem of SRR9220123.asm1 (Gibbons-Lab/2021_microbiome_course_data), a genome-scale metabolic model of an organism or community that the file does not name. It holds 22 reactions and 28 genes.
The model file names no subsystems; reactions are grouped by the subsystem or pathway that their identifiers have in BiGG, VMH, KEGG or MetaCyc, so a group may be only a fragment of its pathway.

- 2-Amino-4-hydroxy-6-(erythro-1,2,3-trihydroxypropyl)dihydropteridine triphosphate + 3 H2O -> Dihydroneopterin + 2 H+ + 3 Phosphate in the cytosol. Alkaline phosphatase (Dihydroneopterin), encoded by k141_59_112.
- GTP + 3 H2O -> 2 5 Diamino 6 hydroxy 4 5 phosphoribosylamino pyrimidine + Formate + 2 H+ + Diphosphate in the cytosol. GTP cyclohydrolase II, encoded by k141_27_8.
- ATP + GTP -> AMP + Guanosine 3'-diphosphate 5'-triphosphate + H+ in the cytosol. ATP:GTP 3'-diphosphotransferase (EC 2.7.6.5), encoded by k141_95_56.
- 4-Amino-5-hydroxymethyl-2-methylpyrimidine + ATP -> 4-Amino-2-methyl-5-phosphomethylpyrimidine + ADP + H+ in the cytosol. Hydroxymethylpyrimidine kinase (ATP), encoded by k141_210_57.
- 6-hydroxymethyl dihydropterin + ATP -> 6-hydroxymethyl-dihydropterin pyrophosphate + AMP + H+ in the cytosol. 6-hydroxymethyl-dihydropterin pyrophosphokinase, encoded by k141_167_205.
- ATP + H+ + Lipoate -> Lipoyl-AMP + Diphosphate in the cytosol. Lipoate-ATP adenylate transferase, encoded by k141_167_51.
- H2O + NMN -> Phosphate + N Ribosylnicotinamide in the cytosol. Nicotinamide ribonucleotide phosphohydrolase, encoded by k141_59_18.
- Phosphate + N Ribosylnicotinamide <-> Nicotinamide + Alpha-D-Ribose 1-phosphate + H+ in the cytosol. Purine-nucleoside phosphorylase, encoded by k141_167_49.
- Nicotinate D-ribonucleoside + Phosphate <-> Nicotinate + Alpha-D-Ribose 1-phosphate + H+ in the cytosol. Nucleotide phosphatase, encoded by k141_167_49.
- Beta-Alanine + ATP + (R)-Pantoate -> AMP + (R)-Pantothenate + Diphosphate + H+ in the cytosol. Pantothenate synthase, encoded by k141_167_196.
- D-4'-Phosphopantothenate + CTP + L-Cysteine -> N-((R)-4-Phosphopantothenoyl)-L-cysteine + CMP + Diphosphate + H+ in the cytosol. Phosphopantothenate-cysteine ligase, encoded by k141_95_45.
- ATP + Pyridoxal -> ADP + Pyridoxal 5'-phosphate + H+ in the cytosol. Pyridoxal kinase, encoded by k141_210_57.
- 4-(1-D-Ribitylamino)-5-aminouracil + 3,4-dihydroxy-2-butanone 4-phosphate -> 6,7-Dimethyl-8-(1-D-ribityl)lumazine + 2 H2O + Phosphate in the cytosol. Riboflavin synthase, encoded by k141_59_82.
- Fe2+ + Staphyloferrin A <-> Iron bound extracellular staphyloferrin A in the extracellular space. Staphyloferrin A Mediated Iron Acquisition, encoded by k141_138_97 and k141_64_7 and k141_64_9.
- Fe2+ + Staphyloferrin B <-> Iron bound extracellular staphyloferrin B in the extracellular space. Staphyloferrin B Mediated Iron Acquisition, encoded by k141_138_97 and k141_64_7 and k141_64_9.
- 2 Superoxide anion + 2 H+ -> Hydrogen peroxide + O2 in the cytosol. Superoxide dismutase, encoded by k141_0_57.
- Hydrogen peroxide + Reduced thioredoxin -> 2 H2O + Oxidized thioredoxin in the cytosol. Hydrogen peroxide reductase (thioredoxin) (EC 1.11.1.15, 1.11.1.16), encoded by k141_182_87 or k141_64_25 or k141_74_17 or (k141_182_87 and k141_64_25) or (k141_182_87 and k141_74_17) or (k141_197_34 and k141_22_33) or (k141_22_33 and k141_59_6) or (k141_22_33 and k141_74_17) or (k141_64_25 and k141_74_17) or (k141_182_87 and k141_64_25 and k141_74_17) or (k141_197_34 and k141_64_25 and k141_64_26) or (k141_64_25 and k141_64_26 and k141_74_17).
- ATP + L-Cysteine + 1-deoxy-D-xylulose 5-phosphate + L-Tyrosine -> 4-Hydroxy-benzyl alcohol + 4-Methyl-5-(2-phosphoethyl)-thiazole + L-Alanine + AMP + CO2 + H2O + Diphosphate + H+ in the cytosol. Thiazole phosphate synthesis, encoded by k141_200_20.
- 2 S-Adenosyl-L-methionine + Uroporphyrinogen III -> 2 S-Adenosyl-L-homocysteine + Dihydrosirohydrochlorin + H+ in the cytosol. Uroporphyrinogen methyltransferase, encoded by k141_47_59.
- GcvH N6-(lipoyl)lysine + Glycine + H+ -> CO2 + S-Aminomethyldihydrolipoylprotein (gcvH) in the cytosol. Glycine-cleavage complex, encoded by k141_71_40 and k141_71_41.
- S-Aminomethyldihydrolipoylprotein (gcvH) + 5,6,7,8-Tetrahydrofolate -> Dihydrolipolprotein (gcvH) + 5,10-Methylenetetrahydrofolate + Ammonium in the cytosol. Glycine cleavage complex, encoded by k141_71_41 and k141_71_42.
- Dihydrolipolprotein (gcvH) + NAD+ <-> GcvH N6-(lipoyl)lysine + H+ + NADH in the cytosol. Glycine-cleavage complex, encoded by k141_167_179 and k141_71_41.

Genes: k141_59_112, k141_71_40, k141_71_41, k141_71_42, k141_167_179, k141_27_8, k141_95_56, k141_210_57, k141_167_205, k141_167_51, k141_59_18, k141_167_49, k141_167_196, k141_95_45, k141_59_82, k141_138_97, k141_64_7, k141_64_9, k141_0_57, k141_182_87, k141_64_25, k141_74_17, k141_197_34, k141_22_33, k141_59_6, k141_64_26, k141_200_20, k141_47_59